One subsystem of 1263001.0 (lanl/friendlyNets), a genome-scale metabolic model of Firmicutes bacterium CAG:114: 17 reactions and 25 genes.
The model file names no subsystems; reactions are grouped by the subsystem or pathway that their identifiers have in BiGG, VMH, KEGG or MetaCyc, so a group may be only a fragment of its pathway.

reaction | equation | compartment | EC | gene rule | PMID
ATP:L-aspartate 4-phosphotransferase | ATP + L-Aspartate <-> 4-Phospho-L-aspartate + ADP | cytosol | 2.7.2.4 | CCY26409.1 | -
L-Aspartate-4-semialdehyde:NADP+ oxidoreductase (phosphorylating) | NADPH + H+ + 4-Phospho-L-aspartate -> NADP + Phosphate + L-Aspartate4-semialdehyde | cytosol | 1.2.1.11 | CCY27098.1 | -
L-Homoserine:NAD+ oxidoreductase | L-Homoserine + NAD <-> NADH + H+ + L-Aspartate4-semialdehyde | cytosol | 1.1.1.3 | CCY26410.1 | -
L-Homoserine:NADP+ oxidoreductase | NADP + L-Homoserine <-> NADPH + H+ + L-Aspartate4-semialdehyde | cytosol | 1.1.1.3 | CCY26410.1 | -
O-phospho-L-serine phosphohydrolase | phosphoserine + H2O -> Phosphate + L-Serine | cytosol | 3.1.3.3 | CCY28606.1 | -
L-serine ammonia-lyase | L-Serine -> NH3 + Pyruvate | cytosol | 4.2.1.13, 4.3.1.17, 4.3.1.19 | (CCY26674.1 and CCY26673.1) or CCY28456.1 | -
5,10-Methylenetetrahydrofolate:glycine hydroxymethyltransferase | H2O + Glycine + 5-10-Methylenetetrahydrofolate <-> Tetrahydrofolate + L-Serine | cytosol | 2.1.2.1 | CCY27884.1 | -
S-aminomethyldihydrolipoylprotein:(6S)-tetrahydrofolate aminomethyltransferase (ammonia-forming) | Tetrahydrofolate + S-Aminomethyldihydrolipoylprotein -> NH3 + 5-10-Methylenetetrahydrofolate + Dihydrolipolprotein | cytosol | 2.1.2.10 | CCY26802.1 and CCY26801.1 | -
dihydrolipoylprotein:NAD+ oxidoreductase | NAD + Dihydrolipolprotein <-> NADH + Lipoylprotein + H+ | cytosol | 1.8.1.4 | CCY26806.1 | -
glycine:lipoylprotein oxidoreductase (decarboxylating and acceptor-aminomethylating) | Glycine + H+ + Lipoylprotein -> S-Aminomethyldihydrolipoylprotein + CO2 | cytosol | 1.4.4.2 | CCY25691.1 or CCY26804.1 or CCY25692.1 or CCY26803.1 | -
O-phospho-L-homoserine phosphate-lyase (adding water;L-threonine-forming) | O-Phospho-L-homoserine + H2O -> Phosphate + L-Threonine | cytosol | 4.2.3.1, 4.2.99.2 | CCY27218.1 | -
L-threonine ammonia-lyase (2-oxobutanoate-forming) | L-Threonine -> 2-Oxobutyrate + NH3 | cytosol | 4.3.1.19 | CCY28456.1 | -
L-threonine acetaldehyde-lyase (glycine-forming) | L-Threonine <-> Glycine + Acetaldehyde | cytosol | 4.1.2.5 | CCY28568.1 | -
L-Allothreonine acetaldehyde-lyase | L-Allothreonine <-> Glycine + Acetaldehyde | cytosol | 4.1.2.48, 4.1.2.49, 4.1.2.5 | CCY28568.1 | -
3-Phospho-D-glycerate:NAD+ 2-oxidoreductase | NAD + 3-Phosphoglycerate <-> 3-Phosphonooxypyruvate + NADH + H+ | cytosol | 1.1.1.95 | CCY28468.1 or CCY26874.1 | -
3-Phosphoserine:2-oxoglutarate aminotransferase | 2-Oxoglutarate + phosphoserine <-> L-Glutamate + 3-Phosphonooxypyruvate | cytosol | 2.6.1.52 | CCY26875.1 | -
choline dehydrogenase | Choline + NAD <-> Betaine aldehyde + NADH + H+ | cytosol | 1.1.1.1 | CCY26414.1 or CCY26921.1 or CCY28631.1 or CCY27833.1 or CCY25666.1 | -

Genes: CCY26674.1, CCY26673.1, CCY28456.1, CCY26806.1, CCY26409.1, CCY27884.1, CCY26410.1, CCY27098.1, CCY28606.1, CCY27218.1, CCY25691.1, CCY26804.1, CCY25692.1, CCY26803.1, CCY28468.1, CCY26874.1, CCY26802.1, CCY26801.1, CCY28568.1, CCY26414.1, CCY26921.1, CCY28631.1, CCY27833.1, CCY25666.1, CCY26875.1

Subsystem: Glycine, serine and threonine metabolism